Isoquinoline alkaloid biosynthesis in Toxoplasma gondii ME49
Subsystem of model_Tgondii_sampler (BioSystemsUM/merlinv4_paper), a genome-scale metabolic model of Toxoplasma gondii ME49. It holds 9 reactions and 4 genes.

reaction | equation | compartment | EC | gene rule | PMID
Dopamine + H2O + Oxygen <=> 3,4-Dihydroxyphenylacetaldehyde + Ammonia + Hydrogen peroxide | H2O + Oxygen + Dopamine <=> Ammonia + 3,4-Dihydroxyphenylacetaldehyde + Hydrogen peroxide | inside | 1.4.3.4, 1.4.9.2, 1.4.3.21 | LSD1 [TGME49_242415] | -
L-Tyrosine + 2-Oxoglutarate <=> 3-(4-Hydroxyphenyl)pyruvate + L-Glutamate | L-Tyrosine + 2-Oxoglutarate <=> L-Glutamate + 3-(4-Hydroxyphenyl)pyruvate | inside | 2.6.1.57, 2.6.1.5, 2.6.1.1, 2.6.1.9 | TGME49_310680 or TGME49_314295 or TGME49_248600 | -
Deacetylisoipecoside <=> Demethylisoalangiside | Deacetylisoipecoside <=> Demethylisoalangiside | inside | - | - | -
6-Hydroxyprotopine <=> Dihydrosanguinarine + 2 H2O | 6-Hydroxyprotopine <=> 2 H2O + Dihydrosanguinarine | inside | - | - | -
Deacetylipecoside <=> Demethylalangiside | Deacetylipecoside <=> Demethylalangiside | inside | - | - | -
7-O-Acetylsalutaridinol <=> Thebaine + Acetate | 7-O-Acetylsalutaridinol <=> Acetate + Thebaine | inside | 4.2.99.24 | - | -
(13S,14R)-1,8-Dihydroxy-13-O-acetyl-N-methylcanadine <=> 4'-O-Desmethyl-3-O-acetylpapaveroxine + H+ | (13S,14R)-1,8-Dihydroxy-13-O-acetyl-N-methylcanadine <=> H+ + 4'-O-Desmethyl-3-O-acetylpapaveroxine | inside | - | - | -
Papaveroxine <=> Narcotine hemiacetal | Papaveroxine <=> Narcotine hemiacetal | inside | - | - | -
4'-O-Desmethylpapaveroxine <=> Narcotoline hemiacetal | 4'-O-Desmethylpapaveroxine <=> Narcotoline hemiacetal | inside | - | - | -